One subsystem of KBase model GCF_000024185.1, a genome-scale metabolic model of Methanobrevibacter ruminantium M1: 18 reactions and 16 genes.
The model file names no subsystems; reactions are grouped by the subsystem or pathway that their identifiers have in BiGG, VMH, KEGG or MetaCyc, so a group may be only a fragment of its pathway.

- ATP + Shikimate ⇌ ADP + H+ + 3-phosphoshikimate in the cytosol. ATP:shikimate 3-phosphotransferase (EC 2.7.1.71), encoded by MRU_RS08380.
- Phosphoenolpyruvate + 3-phosphoshikimate ⇌ Phosphate + 5-O--1-Carboxyvinyl-3-phosphoshikimate in the cytosol. Phosphoenolpyruvate:3-phosphoshikimate 5-O-(1-carboxyvinyl)-transferase (EC 2.5.1.19), encoded by aroA.
- 5-O--1-Carboxyvinyl-3-phosphoshikimate → Phosphate + Chorismate in the cytosol. 5-O-(1-Carboxyvinyl)-3-phosphoshikimate phosphate-lyase (chorismate-forming) (EC 4.2.3.5), encoded by aroC.
- L-Glutamine + Chorismate → Pyruvate + L-Glutamate + H+ + Anthranilate in the cytosol. Chorismate pyruvate-lyase (amino-accepting) (EC 4.1.3.27), encoded by MRU_RS01050 and MRU_RS01045.
- Anthranilate + PRPP → PPi + H+ + N-5-phosphoribosyl-anthranilate in the cytosol. N-(5-Phospho-D-ribosyl)anthranilate:pyrophosphate phosphoribosyl-transferase (EC 2.4.2.18), encoded by trpD.
- N-5-phosphoribosyl-anthranilate ⇌ 1-(2-carboxyphenylamino)-1-deoxyribulose 5-phosphate in the cytosol. N-(5-Phospho-beta-D-ribosyl)anthranilate ketol-isomerase (EC 5.3.1.24), encoded by MRU_RS01065.
- H+ + 1-(2-carboxyphenylamino)-1-deoxyribulose 5-phosphate → H2O + CO2 + Indoleglycerol phosphate in the cytosol. 1-(2-Carboxyphenylamino)-1-deoxy-D-ribulose-5-phosphate carboxy-lyase(cyclizing) (EC 4.1.1.48), encoded by trpC.
- Indoleglycerol phosphate ⇌ Glyceraldehyde3-phosphate + indol in the cytosol. (1S,2R)-1-C-(indol-3-yl)glycerol 3-phosphate D-glyceraldehyde-3-phosphate-lyase (EC 4.1.2.8, 4.2.1.20), encoded by trpB and trpA.
- L-Serine + indol → H2O + L-Tryptophan in the cytosol. L-serine hydro-lyase (adding indole; L-tryptophan-forming) (EC 4.2.1.122, 4.2.1.20), encoded by trpB and trpA.
- NH3 + Chorismate → H2O + Pyruvate + H+ + Anthranilate in the cytosol. chorismate pyruvate-lyase (amino-accepting; anthranilate-forming) (EC 4.1.3.27), encoded by MRU_RS01050 and MRU_RS01045.
- Chorismate → Prephenate in the cytosol. Chorismate pyruvatemutase (EC 5.4.99.5), no gene assigned.
- NAD + Prephenate → NADH + CO2 + p-hydroxyphenylpyruvate in the cytosol. Prephenate:NAD+ oxidoreductase(decarboxylating) (EC 1.3.1.12), encoded by MRU_RS09890 and MRU_RS02375.
- NADP + Prephenate → NADPH + CO2 + p-hydroxyphenylpyruvate in the cytosol. Prephenate:NADP+ oxidoreductase(decarboxylating) (EC 1.3.1.13), encoded by MRU_RS09890 and MRU_RS02375.
- H+ + Prephenate → H2O + CO2 + Phenylpyruvate in the cytosol. prephenate hydro-lyase (decarboxylating; phenylpyruvate-forming) (EC 4.2.1.51, 4.2.1.91), encoded by pheA.
- NADP + Shikimate ⇌ NADPH + H+ + 3-Dehydroshikimate in the cytosol. Shikimate:NADP+ 3-oxidoreductase (EC 1.1.1.25, 1.1.1.282), encoded by MRU_RS06225.
- H2O + Phosphoenolpyruvate + D-Erythrose4-phosphate → Phosphate + DAHP in the cytosol. Phosphoenolpyruvate:D-erythrose-4-phosphate C-(1-carboxyvinyl)transferase (phosphate hydrolysing, 2-carboxy-2-oxoethyl-forming) (EC 2.5.1.54, 4.1.2.15), no gene assigned.
- DAHP → Phosphate + 5-Dehydroquinate in the cytosol. 2-Dehydro-3-deoxy-D-arabino-heptonate 7-phosphate phosphate-lyase (cyclyzing) (EC 4.2.3.4), encoded by MRU_RS05025.
- 5-Dehydroquinate → H2O + 3-Dehydroshikimate in the cytosol. 3-Dehydroquinate hydro-lyase (EC 4.2.1.10), encoded by aroD.

Genes: trpB, trpA, MRU_RS08380, MRU_RS09890, MRU_RS02375, MRU_RS05025, MRU_RS01050, MRU_RS01045, MRU_RS06225, pheA, aroC, MRU_RS01065, trpD, aroA, aroD, trpC

Subsystem: Phenylalanine, tyrosine and tryptophan biosynthesis